Pathway: Biosynthesis of cofactors - Mycetomoellerius zeteki
KEGG pathway mzt01240
Organism: Mycetomoellerius zeteki (Eukaryotes > Animals > Insects > Hymenoptera)
Genes are placed on KEGG's reference pathway by orthology. The organism may not use every step.
Only part of this genome's gene assignments is listed here.
Class: Pathway map

Heme biosynthesis, animals and fungi, glycine => heme (module M00868, complete in this genome)
Step 1: Glycine => 5-Aminolevulinate. Succinyl-CoA + Glycine <=> 5-Aminolevulinate + CoA + CO2 (R00830, EC 2.3.1.37). Catalysed by 5-aminolevulinate synthase: Alas (108724395).
Step 2: 5-Aminolevulinate => Porphobilinogen. 2 5-Aminolevulinate <=> Porphobilinogen + 2 H2O (R00036, EC 4.2.1.24). Catalysed by porphobilinogen synthase: Pbgs (108731864).
Step 3: Porphobilinogen => Hydroxymethylbilane. 4 Porphobilinogen + H2O <=> Hydroxymethylbilane + 4 Ammonia (R00084, EC 2.5.1.61). Catalysed by hydroxymethylbilane synthase: l(3)02640 (108725236).
Step 4: Hydroxymethylbilane => Uroporphyrinogen III. Hydroxymethylbilane <=> Uroporphyrinogen III + H2O (R03165, EC 4.2.1.75). Catalysed by uroporphyrinogen-III synthase: Uros1 (108728097).
Step 5: Uroporphyrinogen III => Coproporphyrinogen III. Uroporphyrinogen III <=> Coproporphyrinogen III + 4 CO2 (R03197, EC 4.1.1.37). Catalysed by uroporphyrinogen decarboxylase: Urod (108720710).
Step 6: Coproporphyrinogen III => Protoporphyrinogen IX. Coproporphyrinogen III + Oxygen <=> Protoporphyrinogen IX + 2 CO2 + 2 H2O (R03220, EC 1.3.3.3). Catalysed by coproporphyrinogen III oxidase: Coprox (108723912).
Step 7: Protoporphyrinogen IX => Protoporphyrin. Protoporphyrinogen IX + 3 Oxygen <=> Protoporphyrin + 3 Hydrogen peroxide (R03222, EC 1.3.3.4). Catalysed by protoporphyrinogen/coproporphyrinogen III oxidase: Ppox (108727948).
Step 8: Protoporphyrin => Heme. Protoporphyrin + Fe2+ <=> Heme + 2 H+ (R00310, EC 4.98.1.1). Catalysed by protoporphyrin/coproporphyrin ferrochelatase: FeCH (108729063).

Adenine ribonucleotide biosynthesis, IMP => ADP,ATP (module M00049, complete in this genome)
Step 1: IMP => N6-(1,2-Dicarboxyethyl)-AMP. GTP + IMP + L-Aspartate <=> GDP + Orthophosphate + N6-(1,2-Dicarboxyethyl)-AMP (R01135, EC 6.3.4.4). Catalysed by adenylosuccinate synthase: Adss (108722630).
Step 2: N6-(1,2-Dicarboxyethyl)-AMP => AMP. N6-(1,2-Dicarboxyethyl)-AMP <=> Fumarate + AMP (R01083, EC 4.3.2.2). Catalysed by adenylosuccinate lyase: Adsl (108729215).
Step 3: AMP => ADP. ATP + AMP <=> 2 ADP (R00127, EC 2.7.4.3). Catalysed by adenylate kinase: 108725452, Ak1 (108728288), Ak2 (108729266); adenylate kinase: Ak6 (108728647). Alternatively: Nucleoside triphosphate + AMP <=> NDP + ADP (R00333, EC 2.7.4.10). Catalysed by nucleoside-triphosphate--adenylate kinase: Ak3 (108731703).
Step 4: ADP => ATP. ATP + NDP <=> ADP + Nucleoside triphosphate (R00331, EC 2.7.4.6). Catalysed by nucleoside-diphosphate kinase: nmdyn-D7 (108720243), awd (108730034), 108731373.

Pyrimidine ribonucleotide biosynthesis, UMP => UDP/UTP,CDP/CTP (module M00052, complete in this genome)
Step 1: UMP <=> UDP. ATP + UMP <=> ADP + UDP (R00158, EC 2.7.4.14). Catalysed by UMP-CMP kinase: Dak1 (108730223).
Step 2: UDP <=> UTP. ATP + UDP <=> ADP + UTP (R00156, EC 2.7.4.6). Catalysed by nucleoside-diphosphate kinase: nmdyn-D7, awd, 108731373.
Step 3: UTP => CTP. ATP + UTP + Ammonia <=> ADP + Orthophosphate + CTP (R00571, EC 6.3.4.2). Catalysed by CTP synthase: Ctps (108728183). Alternatively: ATP + UTP + L-Glutamine + H2O <=> ADP + Orthophosphate + CTP + L-Glutamate (R00573, EC 6.3.4.2). Catalysed by CTP synthase: Ctps.
Step 4: CTP <=> CDP. ATP + CDP <=> ADP + CTP (R00570, EC 2.7.4.6). Catalysed by nucleoside-diphosphate kinase: nmdyn-D7, awd, 108731373.

Coenzyme A biosynthesis, pantothenate => CoA (module M00120, complete in this genome)
Step 1: Pantothenate => D-4'-Phosphopantothenate. ATP + Pantothenate <=> ADP + D-4'-Phosphopantothenate (R03018, EC 2.7.1.33). Catalysed by type II pantothenate kinase: 108727641, fbl (108730939).
Step 2: D-4'-Phosphopantothenate => (R)-4'-Phosphopantothenoyl-L-cysteine. ATP + D-4'-Phosphopantothenate + L-Cysteine <=> AMP + Diphosphate + (R)-4'-Phosphopantothenoyl-L-cysteine (R04230, EC 6.3.2.51). Catalysed by phosphopantothenate---cysteine ligase (ATP): Ppcs (108729715).
Step 3: (R)-4'-Phosphopantothenoyl-L-cysteine => Pantetheine 4'-phosphate. (R)-4'-Phosphopantothenoyl-L-cysteine <=> Pantetheine 4'-phosphate + CO2 (R03269, EC 4.1.1.36). Catalysed by phosphopantothenoylcysteine decarboxylase: Ppcdc (108724137).
Step 4: Pantetheine 4'-phosphate => Dephospho-CoA. ATP + Pantetheine 4'-phosphate <=> Diphosphate + Dephospho-CoA (R03035, EC 2.7.7.3). Catalysed by phosphopantetheine adenylyltransferase / dephospho-CoA kinase: Ppat-Dpck (108721671).
Step 5: Dephospho-CoA => CoA. ATP + Dephospho-CoA <=> ADP + CoA (R00130, EC 2.7.1.24). Catalysed by phosphopantetheine adenylyltransferase / dephospho-CoA kinase: Ppat-Dpck.

Lipoic acid biosynthesis, animals and bacteria, octanoyl-ACP => dihydrolipoyl-H => dihydrolipoyl-E2 (module M00883, complete in this genome)
Step 1: Octanoyl-[acp] => [Glycine cleavage system H]-N6-octanoyl-L-lysine. Octanoyl-[acp] + Glycine cleavage system H <=> [Glycine cleavage system H]-N6-octanoyl-L-lysine + Acyl-carrier protein (R12428, EC 2.3.1.181). Catalysed by lipoyl(octanoyl) transferase 2: Lipt2 (108729771).
Step 2: [Glycine cleavage system H]-N6-octanoyl-L-lysine => Dihydrolipoylprotein. [Glycine cleavage system H]-N6-octanoyl-L-lysine + [Fe-S] cluster scaffold protein carrying a [4Fe-4S]2+ cluster + 2 S-Adenosyl-L-methionine + 2 Reduced [2Fe-2S] ferredoxin + 8 H+ <=> Dihydrolipoylprotein + [Fe-S] cluster scaffold protein + 2 Hydrogen sulfide + 4 Fe2+ + 2 L-Methionine + 2 5'-Deoxyadenosine + 2 Oxidized [2Fe-2S] ferredoxin (R12424, EC 2.8.1.8). Catalysed by lipoyl synthase: Las (108725835).
Step 3: Dihydrolipoylprotein => Enzyme N6-(dihydrolipoyl)lysine. Dihydrolipoylprotein + Lipoyl-carrier protein E2 <=> Glycine cleavage system H + Enzyme N6-(dihydrolipoyl)lysine (R12432, EC 2.3.1.204). Catalysed by lipoyltransferase 1: Lipt1 (108731880).

Glutathione biosynthesis, glutamate => glutathione (module M00118, complete in this genome)
Step 1: L-Glutamate => gamma-L-Glutamyl-L-cysteine. ATP + L-Glutamate + L-Cysteine <=> ADP + Orthophosphate + gamma-L-Glutamyl-L-cysteine (R00894, EC 6.3.2.2). Catalysed by glutamate---cysteine ligase catalytic subunit: Gclc (108726147); glutamate---cysteine ligase regulatory subunit: Gclm (108729860).
Step 2: gamma-L-Glutamyl-L-cysteine => Glutathione. ATP + gamma-L-Glutamyl-L-cysteine + Glycine <=> ADP + Orthophosphate + Glutathione (R00497, EC 6.3.2.3). Catalysed by glutathione synthase: 108727704, 108731836.

De novo pyrimidine biosynthesis, glutamine (+ PRPP) => UMP (module M00051, partly present)
Step 1: L-Glutamine => Carbamoyl phosphate. 2 ATP + L-Glutamine + HCO3- + H2O <=> 2 ADP + Orthophosphate + L-Glutamate + Carbamoyl phosphate (R00575, EC 6.3.5.5). Catalysed by carbamoyl-phosphate synthase / aspartate carbamoyltransferase / dihydroorotase: rudimentary (108723056).
Step 2: Carbamoyl phosphate => N-Carbamoyl-L-aspartate. Carbamoyl phosphate + L-Aspartate <=> Orthophosphate + N-Carbamoyl-L-aspartate (R01397, EC 2.1.3.2). Catalysed by carbamoyl-phosphate synthase / aspartate carbamoyltransferase / dihydroorotase: rudimentary.
Step 3: N-Carbamoyl-L-aspartate => (S)-Dihydroorotate. (S)-Dihydroorotate + H2O <=> N-Carbamoyl-L-aspartate (R01993, EC 3.5.2.3). Catalysed by carbamoyl-phosphate synthase / aspartate carbamoyltransferase / dihydroorotase: rudimentary.
Step 4: (S)-Dihydroorotate => Orotate. (S)-Dihydroorotate + Quinone <=> Orotate + Hydroquinone (R01868, EC 1.3.5.2). Catalysed by dihydroorotate dehydrogenase: Dhod (108730081).
Step 5: Orotate + 5-Phospho-alpha-D-ribose 1-diphosphate => Orotidine 5'-phosphate. Orotidine 5'-phosphate + Diphosphate <=> Orotate + 5-Phospho-alpha-D-ribose 1-diphosphate (R01870, EC 2.4.2.10). Catalysed by uridine monophosphate synthetase: r-l (108731964).
Step 6: Orotidine 5'-phosphate => UMP. Orotidine 5'-phosphate <=> UMP + CO2 (R00965, EC 4.1.1.23). Catalysed by uridine monophosphate synthetase: r-l.

Heme biosynthesis, bacteria, glutamyl-tRNA => coproporphyrin III => heme (module M00926, partly present)
Step 1: L-Glutamyl-tRNA(Glu) => (S)-4-Amino-5-oxopentanoate. Reaction R04109.
Step 2: (S)-4-Amino-5-oxopentanoate => 5-Aminolevulinate. Reaction R02272.
Step 3: 5-Aminolevulinate => Porphobilinogen. Reaction R00036 (Pbgs), as in step 2 of module M00868.
Step 4: Porphobilinogen => Hydroxymethylbilane. Reaction R00084 (l(3)02640), as in step 3 of module M00868.
Step 5: Hydroxymethylbilane => Uroporphyrinogen III. Reaction R03165 (Uros1), as in step 4 of module M00868.
Step 6: Uroporphyrinogen III => Coproporphyrinogen III. Reaction R03197 (Urod), as in step 5 of module M00868.
Step 7: Coproporphyrinogen III => Coproporphyrin III. Coproporphyrinogen III + 3 Oxygen <=> Coproporphyrin III + 3 Hydrogen peroxide (R04178, EC 1.3.3.15). Catalysed by protoporphyrinogen/coproporphyrinogen III oxidase: Ppox.
Step 8: Coproporphyrin III => Fe-coproporphyrin III. Fe-coproporphyrin III + 2 H+ <=> Coproporphyrin III + Fe2+ (R11329, EC 4.99.1.9). Catalysed by protoporphyrin/coproporphyrin ferrochelatase: FeCH.
Step 9: Fe-coproporphyrin III => Heme. Reaction R11522.

Ubiquinone biosynthesis, eukaryotes, 4-hydroxybenzoate + polyprenyl-PP => ubiquinone (module M00128, partly present)
Step 1: 4-Hydroxybenzoate + all-trans-Polyprenyl diphosphate => 4-Hydroxy-3-polyprenylbenzoate. all-trans-Polyprenyl diphosphate + 4-Hydroxybenzoate <=> 4-Hydroxy-3-polyprenylbenzoate + Diphosphate (R05000, EC 2.5.1.39). Catalysed by 4-hydroxybenzoate polyprenyltransferase: Coq2 (108730221).
Step 2: 4-Hydroxy-3-polyprenylbenzoate => 3,4-Dihydroxy-5-polyprenylbenzoate. Reaction R08770.
Step 3: 3,4-Dihydroxy-5-polyprenylbenzoate => 3-Methoxy-4-hydroxy-5-polyprenylbenzoate. 3,4-Dihydroxy-5-polyprenylbenzoate + S-Adenosyl-L-methionine <=> 3-Methoxy-4-hydroxy-5-polyprenylbenzoate + S-Adenosyl-L-homocysteine (R08771, EC 2.1.1.114). Catalysed by polyprenyldihydroxybenzoate methyltransferase / 3-demethylubiquinol 3-O-methyltransferase: Coq3 (108720437), 108727952.
Step 4: 3-Methoxy-4-hydroxy-5-polyprenylbenzoate => 2-Polyprenyl-6-methoxyphenol. Reaction R08772.
Step 5: 2-Polyprenyl-6-methoxyphenol => 2-Methoxy-6-all-trans-polyprenyl-1,4-benzoquinol. Reaction R13426.
Step 6: 2-Methoxy-6-all-trans-polyprenyl-1,4-benzoquinol => 5-Methoxy-2-methyl-3-(all-trans-polyprenyl)benzene-1,4-diol. S-Adenosyl-L-methionine + 2-Methoxy-6-all-trans-polyprenyl-1,4-benzoquinol <=> S-Adenosyl-L-homocysteine + 5-Methoxy-2-methyl-3-(all-trans-polyprenyl)benzene-1,4-diol (R09737, EC 2.1.1.201). Catalysed by 2-methoxy-6-polyprenyl-1,4-benzoquinol methylase: Coq5 (108723800).
Step 7: 5-Methoxy-2-methyl-3-(all-trans-polyprenyl)benzene-1,4-diol => 2-Polyprenyl-3-methyl-6-methoxy-1,4-benzoquinone. Reaction R13456.
Step 8: 2-Polyprenyl-3-methyl-6-methoxy-1,4-benzoquinone => 2-Polyprenyl-3-methyl-5-hydroxy-6-methoxy-1,4-benzoquinone. 2-Polyprenyl-3-methyl-6-methoxy-1,4-benzoquinone + NADH + Oxygen <=> 2-Polyprenyl-3-methyl-5-hydroxy-6-methoxy-1,4-benzoquinone + NAD+ + H2O (R13408, EC 1.14.13.253). Catalysed by 3-demethoxyubiquinone 3-hydroxylase (NADH): Coq7 (108731129).
Step 9: 2-Polyprenyl-3-methyl-5-hydroxy-6-methoxy-1,4-benzoquinone => Ubiquinone. 2-Polyprenyl-3-methyl-5-hydroxy-6-methoxy-1,4-benzoquinone + S-Adenosyl-L-methionine <=> Ubiquinone + S-Adenosyl-L-homocysteine (R08781, EC 2.1.1.64). Catalysed by polyprenyldihydroxybenzoate methyltransferase / 3-demethylubiquinol 3-O-methyltransferase: Coq3, 108727952.

Ascorbate biosynthesis, animals, glucose-1P => ascorbate (module M00129, partly present)
Step 1: D-Glucose 1-phosphate => UDP-glucose. UTP + D-Glucose 1-phosphate <=> Diphosphate + UDP-glucose (R00289, EC 2.7.7.9). Catalysed by UTP--glucose-1-phosphate uridylyltransferase: UGP (108720365).
Step 2: UDP-glucose => UDP-glucuronate. UDP-glucose + H2O + 2 NAD+ <=> UDP-glucuronate + 2 NADH + 2 H+ (R00286, EC 1.1.1.22). Catalysed by UDPglucose 6-dehydrogenase: sgl (108726371).
Step 3: UDP-glucuronate => beta-D-Glucuronoside. UDP-glucuronate + ROH <=> UDP + beta-D-Glucuronoside (R01383, EC 2.4.1.17). Catalysed by glucuronosyltransferase: 108724098.
Step 4: beta-D-Glucuronoside => D-Glucuronate. H2O + beta-D-Glucuronoside <=> D-Glucuronate + Alcohol (R01478, EC 3.2.1.31). Catalysed by beta-glucuronidase: 108724803.
Step 5: D-Glucuronate => L-Gulonate. L-Gulonate + NADP+ <=> D-Glucuronate + NADPH + H+ (R01481, EC 1.1.1.2). Catalysed by alcohol dehydrogenase (NADP+): 108722679.
Step 6: L-Gulonate => L-Gulono-1,4-lactone. Reaction R02933.
Step 7: L-Gulono-1,4-lactone => Ascorbate. Reaction R03184 then R00647 or R10053.

Lipoic acid biosynthesis, plants and bacteria, octanoyl-ACP => dihydrolipoyl-E2/H (module M00881, partly present)
Step 1: Octanoyl-[acp] => [Lipoyl-carrier protein E2]-N6-octanoyl-L-lysine. Octanoyl-[acp] + Lipoyl-carrier protein E2 <=> [Lipoyl-carrier protein E2]-N6-octanoyl-L-lysine + Acyl-carrier protein (R12427, EC 2.3.1.181). Catalysed by lipoyltransferase 1: Lipt1.
Step 2: [Lipoyl-carrier protein E2]-N6-octanoyl-L-lysine => Enzyme N6-(dihydrolipoyl)lysine. [Lipoyl-carrier protein E2]-N6-octanoyl-L-lysine + [Fe-S] cluster scaffold protein carrying a [4Fe-4S]2+ cluster + 2 S-Adenosyl-L-methionine + 2 Reduced [2Fe-2S] ferredoxin + 8 H+ <=> Enzyme N6-(dihydrolipoyl)lysine + [Fe-S] cluster scaffold protein + 2 Hydrogen sulfide + 4 Fe2+ + 2 L-Methionine + 2 5'-Deoxyadenosine + 2 Oxidized [2Fe-2S] ferredoxin (R12423, EC 2.8.1.8). Catalysed by lipoyl synthase: Las.
Step 3: From the substrate of step 1: Octanoyl-[acp] => [Glycine cleavage system H]-N6-octanoyl-L-lysine. Reaction R12428 (Lipt2), as in step 1 of module M00883.
Step 4: [Glycine cleavage system H]-N6-octanoyl-L-lysine => Dihydrolipoylprotein. Reaction R12424 (Las), as in step 2 of module M00883.

Further reactions
- L-Glutamate => L-Glutamyl-tRNA(Glu). tRNA(Glu) + L-Glutamate + ATP <=> L-Glutamyl-tRNA(Glu) + Diphosphate + AMP (R05578, EC 6.1.1.17). Catalysed by glutamyl-tRNA synthetase: GluRS-m (108726498).
- Malonyl-[acp] methyl ester => 3-Ketoglutaryl-[acp] methyl ester. Malonyl-[acp] methyl ester + Malonyl-[acyl-carrier protein] <=> 3-Ketoglutaryl-[acp] methyl ester + CO2 + Acyl-carrier protein (R10115, EC 2.3.1.179). Catalysed by 3-oxoacyl-[acyl-carrier-protein] synthase II: 108720830.
- Glutaryl-[acp] methyl ester => 3-Ketopimeloyl-[acp] methyl ester. Glutaryl-[acp] methyl ester + Malonyl-[acyl-carrier protein] <=> 3-Ketopimeloyl-[acp] methyl ester + CO2 + Acyl-carrier protein (R10119, EC 2.3.1.179). Catalysed by 3-oxoacyl-[acyl-carrier-protein] synthase II: 108720830.
- Riboflavin => FMN. ATP + Riboflavin <=> ADP + FMN (R00549, EC 2.7.1.26). Catalysed by riboflavin kinase: Rfk (108731813).
- Cob(II)yrinate a,c diamide => Adenosyl cobyrinate a,c diamide. 2 ATP + 2 Cob(II)yrinate a,c diamide + [Reduced NADPH---hemoprotein reductase] <=> 2 Triphosphate + 2 Adenosyl cobyrinate a,c diamide + [Oxidized NADPH---hemoprotein reductase] (R12184, EC 2.5.1.17). Catalysed by cob(I)alamin adenosyltransferase: 108726869.
- L-Tryptophan => L-Formylkynurenine. L-Tryptophan + Oxygen <=> L-Formylkynurenine (R00678, EC 1.13.11.11). Catalysed by tryptophan 2,3-dioxygenase: vermilion (108727498).
- L-Formylkynurenine => L-Kynurenine. L-Formylkynurenine + H2O <=> Formate + L-Kynurenine (R01959, EC 3.5.1.9). Catalysed by arylformamidase: KFase (108720749).
- Nicotinate D-ribonucleotide => Deamino-NAD+. ATP + Nicotinate D-ribonucleotide <=> Diphosphate + Deamino-NAD+ (R03005, EC 2.7.7.1, 2.7.7.18). Catalysed by nicotinamide mononucleotide adenylyltransferase: Nmnat (108730911).
- Deamino-NAD+ => NAD+. ATP + Deamino-NAD+ + L-Glutamine + H2O <=> AMP + Diphosphate + NAD+ + L-Glutamate (R00257, EC 6.3.5.1). Catalysed by NAD+ synthase (glutamine-hydrolysing): Nadsyn (108730619).
- D-Fructose 6-phosphate => D-Mannose 6-phosphate. D-Mannose 6-phosphate <=> D-Fructose 6-phosphate (R00772, EC 5.3.1.8). Catalysed by mannose-6-phosphate isomerase: 108722690.
- D-Mannose 6-phosphate <=> D-Mannose 1-phosphate (R01818, EC 5.4.2.8). Catalysed by phosphomannomutase: Pmm2 (108721813).
- D-Mannose 1-phosphate => GDP-mannose. GTP + D-Mannose 1-phosphate <=> Diphosphate + GDP-mannose (R00885, EC 2.7.7.13). Catalysed by mannose-1-phosphate guanylyltransferase: Gmppb (108723048), Gmppa (108724216).
- Dihydropteroate => Dihydrofolate. ATP + Dihydropteroate + L-Glutamate <=> ADP + Orthophosphate + Dihydrofolate (R02237, EC 6.3.2.17). Catalysed by folylpolyglutamate synthase: Fpgs1 (108731617).
- Dihydrofolate <=> Tetrahydrofolate. Tetrahydrofolate + NAD+ <=> Dihydrofolate + NADH + H+ (R00936, EC 1.5.1.3). Catalysed by dihydrofolate reductase: Dhfr (108726833).
- Dihydrofolate <=> Tetrahydrofolate. Tetrahydrofolate + NADP+ <=> Dihydrofolate + NADPH + H+ (R00939, EC 1.5.1.3). Catalysed by dihydrofolate reductase: Dhfr.
- 2-Oxo-3-hydroxy-4-phosphobutanoate <=> O-Phospho-4-hydroxy-L-threonine. O-Phospho-4-hydroxy-L-threonine + 2-Oxoglutarate <=> 2-Oxo-3-hydroxy-4-phosphobutanoate + L-Glutamate (R05085, EC 2.6.1.52). Catalysed by phosphoserine aminotransferase: 108732039.
- Thiamine => Thiamin diphosphate. ATP + Thiamine <=> AMP + Thiamin diphosphate (R00619, EC 2.7.6.2). Catalysed by thiamine pyrophosphokinase: 108724599.
- L-Valine <=> 3-Methyl-2-oxobutanoic acid. L-Valine + 2-Oxoglutarate <=> 3-Methyl-2-oxobutanoic acid + L-Glutamate (R01214, EC 2.6.1.42). Catalysed by branched-chain amino acid aminotransferase: Bcat (108725851).
- 3-Aminopropanal => beta-Alanine. 3-Aminopropanal + NAD+ + H2O <=> beta-Alanine + NADH + H+ (R00904, EC 1.2.1.3). Catalysed by aldehyde dehydrogenase (NAD+): Aldh (108722794), 108723521.
- Tetrahydrofolate => 5,10-Methylenetetrahydrofolate. 5,10-Methylenetetrahydrofolate + Glycine + H2O <=> Tetrahydrofolate + L-Serine (R00945, EC 2.1.2.1). Catalysed by glycine hydroxymethyltransferase: Shmt (108727197).
- Phylloquinol => Vitamin K1 epoxide. Gla protein + Vitamin K1 epoxide + H2O <=> Gla protein precursor + Phylloquinol + CO2 + Oxygen (R05144, EC 4.1.1.90). Catalysed by vitamin K-dependent gamma-carboxylase: GC (108726254).
- Vitamin K1 epoxide => Phylloquinone. Phylloquinone + Oxidized dithiothreitol + H2O <=> Vitamin K1 epoxide + Dithiothreitol (R03511, EC 1.17.4.4). Catalysed by vitamin-K-epoxide reductase (warfarin-sensitive): Vkor (108723320).
- Heme => Heme O. Heme + H2O + trans,trans-Farnesyl diphosphate <=> Heme O + Diphosphate (R07411, EC 2.5.1.141). Catalysed by heme o synthase: Cox10 (108727031).
- Heme O => Heme A. Heme O + H2O + 2 Acceptor <=> Heme A + 2 Reduced acceptor (R07412, EC 1.17.99.9). Catalysed by heme a synthase: 108730460.
- 7,8-Dihydroneopterin 3'-triphosphate => 6-Pyruvoyltetrahydropterin. 7,8-Dihydroneopterin 3'-triphosphate <=> 6-Pyruvoyltetrahydropterin + Triphosphate (R04286, EC 4.2.3.12). Catalysed by 6-pyruvoyltetrahydropterin/6-carboxytetrahydropterin synthase: purple (108722424).
- 6-Pyruvoyltetrahydropterin => Tetrahydrobiopterin. Tetrahydrobiopterin + 2 NADP+ <=> 6-Pyruvoyltetrahydropterin + 2 NADPH + 2 H+ (R08208, EC 1.1.1.153). Catalysed by sepiapterin reductase: Sptr (108722112).
- Menaquinol => 2,3-Epoxymenaquinone. 2,3-Epoxymenaquinone + Gla protein + H2O <=> Menaquinol + Gla protein precursor + CO2 + Oxygen (R09991, EC 4.1.1.90). Catalysed by vitamin K-dependent gamma-carboxylase: GC.
- 2,3-Epoxymenaquinone => Menaquinone. 2,3-Epoxymenaquinone + Dithiothreitol <=> Menaquinone + Oxidized dithiothreitol + H2O (R09992, EC 1.17.4.4). Catalysed by vitamin-K-epoxide reductase (warfarin-sensitive): Vkor.
- Dihydrofolate <=> Folate. Dihydrofolate + NAD+ <=> Folate + NADH + H+ (R02235, EC 1.5.1.3). Catalysed by dihydrofolate reductase: Dhfr.
- Folate => Tetrahydrofolate. Tetrahydrofolate + 2 NAD+ <=> Folate + 2 NADH + 2 H+ (R00937, EC 1.5.1.3). Catalysed by dihydrofolate reductase: Dhfr.
- Tetrahydrofolate <=> THF-L-glutamate. ATP + Tetrahydrofolate + L-Glutamate <=> ADP + Orthophosphate + THF-L-glutamate (R00942, EC 6.3.2.17). Catalysed by folylpolyglutamate synthase: Fpgs1.
- Folate => Tetrahydrofolate. Tetrahydrofolate + 2 NADP+ <=> Folate + 2 NADPH + 2 H+ (R00940, EC 1.5.1.3). Catalysed by dihydrofolate reductase: Dhfr.
- Dihydrofolate <=> Folate. Dihydrofolate + NADP+ <=> Folate + NADPH + H+ (R02236, EC 1.5.1.3). Catalysed by dihydrofolate reductase: Dhfr.
- Enzyme N6-(dihydrolipoyl)lysine <=> Enzyme N6-(lipoyl)lysine. Enzyme N6-(dihydrolipoyl)lysine + NAD+ <=> Enzyme N6-(lipoyl)lysine + NADH + H+ (R07618, EC 1.8.1.4). Catalysed by dihydrolipoyl dehydrogenase: 108721010.
- Pyridoxal <=> Pyridoxal phosphate. Pyridoxal phosphate + H2O <=> Pyridoxal + Orthophosphate (R00173, EC 3.1.3.74). Catalysed by pyridoxal phosphate phosphatase PHOSPHO2: 108727093.
- Pyridoxal <=> Pyridoxal phosphate. ATP + Pyridoxal <=> ADP + Pyridoxal phosphate (R00174, EC 2.7.1.35). Catalysed by pyridoxine kinase: Pdxk (108720707).
- L-Methionine => S-Adenosyl-L-methionine. Orthophosphate + Diphosphate + S-Adenosyl-L-methionine <=> ATP + L-Methionine + H2O (R00177, EC 2.5.1.6). Catalysed by S-adenosylmethionine synthetase: Sam-S (108731405).
- Nicotinate => Nicotinate D-ribonucleotide. Nicotinate D-ribonucleotide + Diphosphate + ADP + Orthophosphate <=> Nicotinate + 5-Phospho-alpha-D-ribose 1-diphosphate + ATP + H2O + H+ (R01724, EC 6.3.4.21). Catalysed by nicotinate phosphoribosyltransferase: Naprt (108723857).
- Cob(I)alamin => Cobamide coenzyme. ATP + Cob(I)alamin <=> Triphosphate + Cobamide coenzyme (R01492, EC 2.5.1.17). Catalysed by cob(I)alamin adenosyltransferase: 108726869.
- Pyridoxine <=> Pyridoxine phosphate. ATP + Pyridoxine <=> ADP + Pyridoxine phosphate (R01909, EC 2.7.1.35). Catalysed by pyridoxine kinase: Pdxk.
- Pyridoxine <=> Pyridoxine phosphate. Pyridoxine + Orthophosphate <=> Pyridoxine phosphate + H2O (R01911, EC 3.1.3.74). Catalysed by pyridoxal phosphate phosphatase PHOSPHO2: 108727093.
- L-Cysteine => [Enzyme]-S-sulfanylcysteine. [Enzyme]-cysteine + L-Cysteine <=> [Enzyme]-S-sulfanylcysteine + L-Alanine (R07460, EC 2.8.1.7). Catalysed by cysteine desulfurase: Nfs1 (108730403).
- Retinol <=> Retinal. Retinol + NADP+ <=> Retinal + NADPH + H+ (R08379, EC 1.1.1.300). Catalysed by retinol dehydrogenase 12: 108724329.
- 7,8-Dihydrobiopterin => Tetrahydrobiopterin. Tetrahydrobiopterin + NADP+ <=> 7,8-Dihydrobiopterin + NADPH + H+ (R11765, EC 1.5.1.3). Catalysed by dihydrofolate reductase: Dhfr.
- THF-polyglutamate <=> THF-polyglutamate. ATP + THF-polyglutamate(n) + L-Glutamate <=> ADP + Orthophosphate + THF-polyglutamate(n+1) (R04241, EC 6.3.2.17). Catalysed by folylpolyglutamate synthase: Fpgs1.

Modules complete in this genome
- Adenine ribonucleotide biosynthesis, IMP => ADP,ATP (M00049)
- Pyrimidine ribonucleotide biosynthesis, UMP => UDP/UTP,CDP/CTP (M00052)
- Glutathione biosynthesis, glutamate => glutathione (M00118)
- Coenzyme A biosynthesis, pantothenate => CoA (M00120)
- Heme biosynthesis, animals and fungi, glycine => heme (M00868)
- Lipoic acid biosynthesis, eukaryotes, octanoyl-ACP => dihydrolipoyl-H (M00882)
- Lipoic acid biosynthesis, animals and bacteria, octanoyl-ACP => dihydrolipoyl-H => dihydrolipoyl-E2 (M00883)
